Tetrahydrobiopterin metabolism in Staphylococcus aureus M0877
Subsystem of AGORA2 Staphylococcus aureus M0877, a genome-scale metabolic model of Staphylococcus aureus M0877, version 2.01. It holds 3 reactions and 2 genes.

1. 6, 7-Dihydropteridine Reductase (DHPR), EC 1.5.1.34
   6,7-dihydrobiopterin + H+ + NADH => NAD+ + 5,6,7,8-tetrahydrobiopterin  (cytosol)
   Genes: B466_RS07395

2. GTP Cyclohydrolase I (GTPCI), EC 3.5.4.16
   GTP + H2O => 7,8-dihydroneopterin 3-triphosphate(4-) + Formate + H+  (cytosol)
   Genes: 1213730.3.2566_2.peg

3. NADPH:6, 7-Dihydropteridine Oxidoreductase Ec:1.5.1.34 (r0398)
   6,7-dihydrobiopterin + H+ + NADPH => NADP+ + 5,6,7,8-tetrahydrobiopterin  (cytosol)
   Genes: B466_RS07395